Cardiolipin Biosynthesis CL(14:1(9Z)/18:1(9Z)/18:1(9Z)/18:1(11Z)) (SMP0097445, PW098468)

Organism: Drosophila melanogaster
Category: Metabolic

Summary:
Cardiolipin (CL) is an important component of the inner mitochondrial membrane where it constitutes about 20% of the total lipid composition. It is essential for the optimal function of numerous enzymes that are involved in mitochondrial energy metabolism (Wikipedia). Cardiolipin biosynthesis occurs mainly in the mitochondria, but there also exists an alternative synthesis route for CDP-diacylglycerol that takes place in the endoplasmic reticulum. This second route may supplement this pathway. All membrane-localized enzymes are coloured dark green in the image. First, dihydroxyacetone phosphate (or glycerone phosphate) from glycolysis is used by the cytosolic enzyme glycerol-3-phosphate dehydrogenase [NAD(+)] to synthesize sn-glycerol 3-phosphate. Second, the mitochondrial outer membrane enzyme glycerol-3-phosphate acyltransferase esterifies an acyl-group to the sn-1 position of sn-glycerol 3-phosphate to form 1-acyl-sn-glycerol 3-phosphate (lysophosphatidic acid or LPA). Third, the enzyme 1-acyl-sn-glycerol-3-phosphate acyltransferase converts LPA into phosphatidic acid (PA or 1,2-diacyl-sn-glycerol 3-phosphate) by esterifying an acyl-group to the sn-2 position of the glycerol backbone. PA is then transferred to the inner mitochondrial membrane to continue cardiolipin synthesis. Fourth, magnesium-dependent phosphatidate cytidylyltransferase catalyzes the conversion of PA into CDP-diacylglycerol. Fifth, CDP-diacylglycerol--glycerol-3-phosphate 3-phosphatidyltransferase synthesizes phosphatidylglycerophosphate (PGP). Sixth, phosphatidylglycerophosphatase and protein-tyrosine phosphatase dephosphorylates PGP to form phosphatidylglycerol (PG). Last, cardiolipin synthase catalyzes the synthesis of cardiolipin by transferring a phosphatidyl group from a second CDP-diacylglycerol to PG. It requires a divalent metal cation cofactor.

Proteins:
Phosphatidate cytidylyltransferase (CdsA-RA, B6IDT4); BcDNA.GH07066 (mino, Q9Y137); 1-acyl-sn-glycerol-3-phosphate acyltransferase (Agpat1, Q9VYJ4); Glycerol-3-phosphate dehydrogenase [NAD(+)], cytoplasmic (Gpdh, Q9VML0); CDP-diacylglycerol--glycerol-3-phosphate 3-phosphatidyltransferase (PL D, Q9VE36); Phosphatidylglycerophosphatase and protein-tyrosine phosphatase 1 (PTPMT1, Q9VCI6); Probable cardiolipin synthase (CMP-forming) (CLS, Q9VBN4)

Metabolites:
CDP-DG(14:1(9Z)/18:1(9Z)); CDP-DG(18:1(9Z)/18:1(11Z)); CL(14:1(9Z)/18:1(9Z)/18:1(9Z)/18:1(11Z)); Coenzyme A; Cytidine monophosphate; Cytidine triphosphate; Dihydroxyacetone phosphate; Glycerol 3-phosphate; Hydrogen Ion; LPA(14:1(9Z)/0:0); Myristoleoyl-CoA; NAD; NADH; Oleoyl-CoA; PA(14:1(9Z)/18:1(9Z)); PG(14:1(9Z)/18:1(9Z)); PGP(14:1(9Z)/18:1(9Z)); Phosphate; Pyrophosphate; Water

Reactions:
1. NADH + Dihydroxyacetone phosphate + Hydrogen Ion => NAD + Glycerol 3-phosphate; catalysed by Glycerol-3-phosphate dehydrogenase [NAD(+)], cytoplasmic (Gpdh)
2. Myristoleoyl-CoA + Glycerol 3-phosphate => Coenzyme A + LPA(14:1(9Z)/0:0); catalysed by BcDNA.GH07066 (mino)
3. Oleoyl-CoA + LPA(14:1(9Z)/0:0) => Coenzyme A + PA(14:1(9Z)/18:1(9Z)); catalysed by 1-acyl-sn-glycerol-3-phosphate acyltransferase (Agpat1)
4. Transport: PA(14:1(9Z)/18:1(9Z)) [Mitochondrial Outer Membrane] => PA(14:1(9Z)/18:1(9Z)) [Mitochondrial Inner Membrane]
5. Cytidine triphosphate + PA(14:1(9Z)/18:1(9Z)) => CDP-DG(14:1(9Z)/18:1(9Z)) + Pyrophosphate; catalysed by Phosphatidate cytidylyltransferase (CdsA-RA); EC 2.7.7.41
6. CDP-DG(14:1(9Z)/18:1(9Z)) + Glycerol 3-phosphate => Cytidine monophosphate + PGP(14:1(9Z)/18:1(9Z)); catalysed by CDP-diacylglycerol--glycerol-3-phosphate 3-phosphatidyltransferase (PL D); EC 2.7.8.5
7. Water + PGP(14:1(9Z)/18:1(9Z)) => PG(14:1(9Z)/18:1(9Z)) + Phosphate; catalysed by Phosphatidylglycerophosphatase and protein-tyrosine phosphatase 1 (PTPMT1)
8. CDP-DG(18:1(9Z)/18:1(11Z)) + PG(14:1(9Z)/18:1(9Z)) => Cytidine monophosphate + CL(14:1(9Z)/18:1(9Z)/18:1(9Z)/18:1(11Z)); catalysed by Probable cardiolipin synthase (CMP-forming) (CLS)

Linked pathways:
Glycolysis via Dihydroxyacetone phosphate